Transport [c, ce] in Saccharomyces cerevisiae S288C
Subsystem of The Consensus Genome-Scale Metabolic Model of Yeast (hongzhonglu/digital_cell_course), a genome-scale metabolic model of Saccharomyces cerevisiae S288C. It holds 33 reactions and 7 genes.

- ergosterol [cell envelope] <=> ergosterol [cytoplasm]. ergosterol transport, encoded by PDR11 or AUS1. PMID 17434796.
- fecosterol [cell envelope] <=> fecosterol [cytoplasm]. fecosterol transport, encoded by PDR11 or AUS1. PMID 17434796.
- (1->3)-beta-D-glucan [cell envelope] <=> (1->3)-beta-D-glucan [cytoplasm]. (1->3)-beta-D-glucan transport, no gene assigned.
- choline [cell envelope] <=> choline [cytoplasm]. choline transport, encoded by HNM1 or PNS1.
- zymosterol [cell envelope] <=> zymosterol [cytoplasm]. zymosterol transport, encoded by PDR11 or AUS1.
- ATP [cytoplasm] <=> ATP [cell envelope]. ATP transport, cytoplasm-cell envelope, no gene assigned.
- ADP [cytoplasm] <=> ADP [cell envelope]. ADP transport, cytoplasm-cell envelope, no gene assigned.
- H+ [cytoplasm] <=> H+ [cell envelope]. H+ transport, cytoplasm-cell envelope, no gene assigned.
- phosphate [cytoplasm] <=> phosphate [cell envelope]. phosphate transport, cytoplasm-cell envelope, encoded by PHO87 or PHO90 or PHO84.
- palmitate [cell envelope] <=> palmitate [cytoplasm]. palmitate transport, cell envelope-cytoplasm, no gene assigned.
- palmitoleate [cell envelope] <=> palmitoleate [cytoplasm]. palmitoleate transport, cell envelope-cytoplasm, no gene assigned.
- stearate [cell envelope] <=> stearate [cytoplasm]. stearate transport, cell envelope-cytoplasm, no gene assigned.
- oleate [cell envelope] <=> oleate [cytoplasm]. oleate transport, cell envelope-cytoplasm, no gene assigned.
- icosanoyl-CoA [cell envelope] <=> icosanoyl-CoA [cytoplasm]. icosanoyl-CoA transport, cell envelope-cytoplasm, no gene assigned.
- docosanoyl-CoA [cell envelope] <=> docosanoyl-CoA [cytoplasm]. docosanoyl-CoA transport, cell envelope-cytoplasm, no gene assigned.
- tetracosanoyl-CoA [cell envelope] <=> tetracosanoyl-CoA [cytoplasm]. tetracosanoyl-CoA transport, cell envelope-cytoplasm, no gene assigned.
- hexacosanoyl-CoA [cell envelope] <=> hexacosanoyl-CoA [cytoplasm]. hexacosanoyl-CoA transport, cell envelope-cytoplasm, no gene assigned.
- 1-phosphatidyl-1D-myo-inositol 4,5-bisphosphate (1-16:0, 2-16:1) [cell envelope] <=> 1-phosphatidyl-1D-myo-inositol 4,5-bisphosphate (1-16:0, 2-16:1) [cytoplasm]. 1-phosphatidyl-1D-myo-inositol 4,5-bisphosphate (1-16:0, 2-16:1) transport, cell envelope-cytoplasm, no gene assigned.
- 1-phosphatidyl-1D-myo-inositol 4,5-bisphosphate (1-16:1, 2-16:1) [cell envelope] <=> 1-phosphatidyl-1D-myo-inositol 4,5-bisphosphate (1-16:1, 2-16:1) [cytoplasm]. 1-phosphatidyl-1D-myo-inositol 4,5-bisphosphate (1-16:1, 2-16:1) transport, cell envelope-cytoplasm, no gene assigned.
- 1-phosphatidyl-1D-myo-inositol 4,5-bisphosphate (1-18:0, 2-16:1) [cell envelope] <=> 1-phosphatidyl-1D-myo-inositol 4,5-bisphosphate (1-18:0, 2-16:1) [cytoplasm]. 1-phosphatidyl-1D-myo-inositol 4,5-bisphosphate (1-18:0, 2-16:1) transport, cell envelope-cytoplasm, no gene assigned.
- 1-phosphatidyl-1D-myo-inositol 4,5-bisphosphate (1-18:1, 2-16:1) [cell envelope] <=> 1-phosphatidyl-1D-myo-inositol 4,5-bisphosphate (1-18:1, 2-16:1) [cytoplasm]. 1-phosphatidyl-1D-myo-inositol 4,5-bisphosphate (1-18:1, 2-16:1) transport, cell envelope-cytoplasm, no gene assigned.
- 1-phosphatidyl-1D-myo-inositol 4,5-bisphosphate (1-16:0, 2-18:1) [cell envelope] <=> 1-phosphatidyl-1D-myo-inositol 4,5-bisphosphate (1-16:0, 2-18:1) [cytoplasm]. 1-phosphatidyl-1D-myo-inositol 4,5-bisphosphate (1-16:0, 2-18:1) transport, cell envelope-cytoplasm, no gene assigned.
- 1-phosphatidyl-1D-myo-inositol 4,5-bisphosphate (1-16:1, 2-18:1) [cell envelope] <=> 1-phosphatidyl-1D-myo-inositol 4,5-bisphosphate (1-16:1, 2-18:1) [cytoplasm]. 1-phosphatidyl-1D-myo-inositol 4,5-bisphosphate (1-16:1, 2-18:1) transport, cell envelope-cytoplasm, no gene assigned.
- 1-phosphatidyl-1D-myo-inositol 4,5-bisphosphate (1-18:0, 2-18:1) [cell envelope] <=> 1-phosphatidyl-1D-myo-inositol 4,5-bisphosphate (1-18:0, 2-18:1) [cytoplasm]. 1-phosphatidyl-1D-myo-inositol 4,5-bisphosphate (1-18:0, 2-18:1) transport, cell envelope-cytoplasm, no gene assigned.
- 1-phosphatidyl-1D-myo-inositol 4,5-bisphosphate (1-18:1, 2-18:1) [cell envelope] <=> 1-phosphatidyl-1D-myo-inositol 4,5-bisphosphate (1-18:1, 2-18:1) [cytoplasm]. 1-phosphatidyl-1D-myo-inositol 4,5-bisphosphate (1-18:1, 2-18:1) transport, cell envelope-cytoplasm, no gene assigned.
- 1-phosphatidyl-1D-myo-inositol 4-phosphate (1-16:0, 2-16:1) [cell envelope] <=> 1-phosphatidyl-1D-myo-inositol 4-phosphate (1-16:0, 2-16:1) [cytoplasm]. 1-phosphatidyl-1D-myo-inositol 4-phosphate (1-16:0, 2-16:1) transport, cell envelope-cytoplasm, no gene assigned.
- 1-phosphatidyl-1D-myo-inositol 4-phosphate (1-16:1, 2-16:1) [cell envelope] <=> 1-phosphatidyl-1D-myo-inositol 4-phosphate (1-16:1, 2-16:1) [cytoplasm]. 1-phosphatidyl-1D-myo-inositol 4-phosphate (1-16:1, 2-16:1) transport, cell envelope-cytoplasm, no gene assigned.
- 1-phosphatidyl-1D-myo-inositol 4-phosphate (1-18:0, 2-16:1) [cell envelope] <=> 1-phosphatidyl-1D-myo-inositol 4-phosphate (1-18:0, 2-16:1) [cytoplasm]. 1-phosphatidyl-1D-myo-inositol 4-phosphate (1-18:0, 2-16:1) transport, cell envelope-cytoplasm, no gene assigned.
- 1-phosphatidyl-1D-myo-inositol 4-phosphate (1-18:1, 2-16:1) [cell envelope] <=> 1-phosphatidyl-1D-myo-inositol 4-phosphate (1-18:1, 2-16:1) [cytoplasm]. 1-phosphatidyl-1D-myo-inositol 4-phosphate (1-18:1, 2-16:1) transport, cell envelope-cytoplasm, no gene assigned.
- 1-phosphatidyl-1D-myo-inositol 4-phosphate (1-16:0, 2-18:1) [cell envelope] <=> 1-phosphatidyl-1D-myo-inositol 4-phosphate (1-16:0, 2-18:1) [cytoplasm]. 1-phosphatidyl-1D-myo-inositol 4-phosphate (1-16:0, 2-18:1) transport, cell envelope-cytoplasm, no gene assigned.
- 1-phosphatidyl-1D-myo-inositol 4-phosphate (1-16:1, 2-18:1) [cell envelope] <=> 1-phosphatidyl-1D-myo-inositol 4-phosphate (1-16:1, 2-18:1) [cytoplasm]. 1-phosphatidyl-1D-myo-inositol 4-phosphate (1-16:1, 2-18:1) transport, cell envelope-cytoplasm, no gene assigned.
- 1-phosphatidyl-1D-myo-inositol 4-phosphate (1-18:0, 2-18:1) [cell envelope] <=> 1-phosphatidyl-1D-myo-inositol 4-phosphate (1-18:0, 2-18:1) [cytoplasm]. 1-phosphatidyl-1D-myo-inositol 4-phosphate (1-18:0, 2-18:1) transport, cell envelope-cytoplasm, no gene assigned.
- 1-phosphatidyl-1D-myo-inositol 4-phosphate (1-18:1, 2-18:1) [cell envelope] <=> 1-phosphatidyl-1D-myo-inositol 4-phosphate (1-18:1, 2-18:1) [cytoplasm]. 1-phosphatidyl-1D-myo-inositol 4-phosphate (1-18:1, 2-18:1) transport, cell envelope-cytoplasm, no gene assigned.

Genes: PDR11, AUS1, HNM1, PNS1, PHO87, PHO90, PHO84